AGORA2 Escherichia coli STEC DG131 3: Transport, periplasmatic (part 1 of 6)
Organism: Escherichia coli STEC DG131 3
1133 reactions.

reaction | equation | compartment | EC | gene rule | PMID
15DAPtex: 1,5-Diaminopentane diffusion extracellular to periplasm | 1,5-Diaminopentane [extracellular space] <-> 1,5-Diaminopentane [periplasm] | several | - | - | -
CADVtpp: Lysine/Cadaverine antiporter, periplasmatic | 1,5-Diaminopentane [cytosol] + proton [periplasm] + L-lysine [periplasm] <-> 1,5-Diaminopentane [periplasm] + proton [cytosol] + L-lysine [cytosol] | several | - | - | -
LYSt2rpp: L-lysine reversible transport via proton symport, periplasmatic | proton [periplasm] + L-lysine [periplasm] <-> proton [cytosol] + L-lysine [cytosol] | several | - | - | -
LYSt3pp: L-lysine transport out via proton antiport (cytoplasm to extracellular), periplasmatic | proton [periplasm] + L-lysine [cytosol] -> proton [cytosol] + L-lysine [periplasm] | several | - | - | -
LYS_Ltex: L-lysine diffusion extracellular to periplasm | L-lysine [extracellular space] <-> L-lysine [periplasm] | several | - | - | -
15DAPtpp: 1,5-Diaminopentane (cadaverine) export, periplasmatic | 1,5-Diaminopentane [cytosol] -> 1,5-Diaminopentane [periplasm] | several | - | - | -
1HIBUPGLU_Stex: 1-hydroxy S-ibuprofen-glucuronide diffusion extracellular to periplasm | 1-hydroxy S-ibuprofen-glucuronide [extracellular space] <-> 1-hydroxy S-ibuprofen-glucuronide [periplasm] | several | - | - | -
1HIBUPGLU_St2pp: Glucuronate transport in via proton symport (in),1-hydroxy S-ibuprofen-glucuronide, periplasmatic | 1-hydroxy S-ibuprofen-glucuronide [periplasm] + proton [periplasm] -> 1-hydroxy S-ibuprofen-glucuronide [cytosol] + proton [cytosol] | several | - | - | -
1HIBUP_Stepp: beta-glucuronidase reaction product export,1-hydroxy S-ibuprofen, periplasmatic | 1-hydroxy S-ibuprofen [cytosol] -> 1-hydroxy S-ibuprofen [periplasm] | several | - | - | -
1HIBUP_Stex: 1-hydroxy S-ibuprofen diffusion extracellular to periplasm | 1-hydroxy S-ibuprofen [extracellular space] <-> 1-hydroxy S-ibuprofen [periplasm] | several | - | - | -
1HMDGLUCtex: 1-OH-midazolam-glucuronide diffusion extracellular to periplasm | 1-OH-midazolam-glucuronide [extracellular space] <-> 1-OH-midazolam-glucuronide [periplasm] | several | - | - | -
1HMDGLUCt2pp: Glucuronate transport in via proton symport 1-OH-midazolam-glucuronide, periplasmatic | 1-OH-midazolam-glucuronide [periplasm] + proton [periplasm] -> 1-OH-midazolam-glucuronide [cytosol] + proton [cytosol] | several | - | - | -
1OHMDZtepp: beta-glucuronidase reaction product export 1-OH-midazolam, periplasmatic | 1-OH-midazolam [cytosol] -> 1-OH-midazolam [periplasm] | several | - | - | -
1OHMDZtex: 1-OH-midazolam diffusion extracellular to periplasm | 1-OH-midazolam [extracellular space] <-> 1-OH-midazolam [periplasm] | several | - | - | -
2DDGLCNtex: 2-Dehydro-3-deoxy-D-gluconate diffusion extracellular to periplasm | 2-Dehydro-3-deoxy-D-gluconate [extracellular space] <-> 2-Dehydro-3-deoxy-D-gluconate [periplasm] | several | - | - | -
DDGLCNt2rpp: 2-dehydro-3-deoxy-D-gluconate transport via proton symport, reversible, periplasmatic | 2-Dehydro-3-deoxy-D-gluconate [periplasm] + proton [periplasm] <-> 2-Dehydro-3-deoxy-D-gluconate [cytosol] + proton [cytosol] | several | - | - | -
2DMMQ8tex: 2-Demethylmenaquinone 8 diffusion extracellular to periplasm | 2-Demethylmenaquinone 8 [extracellular space] <-> 2-Demethylmenaquinone 8 [periplasm] | several | - | - | -
2DMMQ8abcpp: 2-Demethylmenaquinone 8 uptake via ABC transporter, periplasmatic | 2-Demethylmenaquinone 8 [periplasm] + ATP [cytosol] + Water [cytosol] -> 2-Demethylmenaquinone 8 [cytosol] + ADP [cytosol] + proton [cytosol] + hydrogenphosphate [cytosol] | several | - | - | -
2HATVACIDGLUCtex: 2-hydroxy-atorvastatin-acyl-glucuronide diffusion extracellular to periplasm | 2-hydroxy-atorvastatin-acyl-glucuronide [extracellular space] <-> 2-hydroxy-atorvastatin-acyl-glucuronide [periplasm] | several | - | - | -
2HATVACIDGLUCt2pp: Glucuronate transport in via proton symport 2-hydroxy-atorvastatin-acyl-glucuronide, periplasmatic | 2-hydroxy-atorvastatin-acyl-glucuronide [periplasm] + proton [periplasm] -> 2-hydroxy-atorvastatin-acyl-glucuronide [cytosol] + proton [cytosol] | several | - | - | -
2HATVACIDtepp: beta-glucuronidase reaction product export 2-hydroxy-atorvastatin-acid / ortho-hydroxy-atorvastatin acid, periplasmatic | 2-hydroxy-atorvastatin-acid / ortho-hydroxy-atorvastatin acid [cytosol] -> 2-hydroxy-atorvastatin-acid / ortho-hydroxy-atorvastatin acid [periplasm] | several | - | - | -
2HATVACIDtex: 2-hydroxy-atorvastatin-acid / ortho-hydroxy-atorvastatin acid diffusion extracellular to periplasm | 2-hydroxy-atorvastatin-acid / ortho-hydroxy-atorvastatin acid [extracellular space] <-> 2-hydroxy-atorvastatin-acid / ortho-hydroxy-atorvastatin acid [periplasm] | several | - | - | -
2HATVLACGLUCtex: 2-hydroxy-atorvastatin-lactone-glucuronide diffusion extracellular to periplasm | 2-hydroxy-atorvastatin-lactone-glucuronide [extracellular space] <-> 2-hydroxy-atorvastatin-lactone-glucuronide [periplasm] | several | - | - | -
2HATVLACGLUCt2pp: Glucuronate transport in via proton symport 2-hydroxy-atorvastatin-lactone-glucuronide, periplasmatic | 2-hydroxy-atorvastatin-lactone-glucuronide [periplasm] + proton [periplasm] -> 2-hydroxy-atorvastatin-lactone-glucuronide [cytosol] + proton [cytosol] | several | - | - | -
2HATVLACtepp: beta-glucuronidase reaction product export 2-hydroxy-atorvastatin-lactone / ortho-hydroxy-atorvastatin lactone, periplasmatic | 2-hydroxy-atorvastatin-lactone / ortho-hydroxy-atorvastatin lactone [cytosol] -> 2-hydroxy-atorvastatin-lactone / ortho-hydroxy-atorvastatin lactone [periplasm] | several | - | - | -
2HATVLACtex: 2-hydroxy-atorvastatin-lactone / ortho-hydroxy-atorvastatin lactone diffusion extracellular to periplasm | 2-hydroxy-atorvastatin-lactone / ortho-hydroxy-atorvastatin lactone [extracellular space] <-> 2-hydroxy-atorvastatin-lactone / ortho-hydroxy-atorvastatin lactone [periplasm] | several | - | - | -
2HIBUPGLU_Stex: 2-hydroxy S-ibuprofen-glucuronide diffusion extracellular to periplasm | 2-hydroxy S-ibuprofen-glucuronide [extracellular space] <-> 2-hydroxy S-ibuprofen-glucuronide [periplasm] | several | - | - | -
2HIBUPGLU_St2pp: Glucuronate transport in via proton symport (in),2-hydroxy S-ibuprofen-glucuronide, periplasmatic | 2-hydroxy S-ibuprofen-glucuronide [periplasm] + proton [periplasm] -> 2-hydroxy S-ibuprofen-glucuronide [cytosol] + proton [cytosol] | several | - | - | -
2HIBUP_Stepp: beta-glucuronidase reaction product export,2-hydroxy-S-ibuprofen, periplasmatic | 2-hydroxy-S-ibuprofen [cytosol] -> 2-hydroxy-S-ibuprofen [periplasm] | several | - | - | -
2HIBUP_Stex: 2-hydroxy-S-ibuprofen diffusion extracellular to periplasm | 2-hydroxy-S-ibuprofen [extracellular space] <-> 2-hydroxy-S-ibuprofen [periplasm] | several | - | - | -
2OBUTtex: 2-Oxobutanoate diffusion extracellular to periplasm | 2-Oxobutanoate [extracellular space] <-> 2-Oxobutanoate [periplasm] | several | - | - | -
2OBUTt2rpp: 2-Oxobutanoate transport via proton symport, reversible, periplasmatic | 2-Oxobutanoate [periplasm] + proton [periplasm] <-> 2-Oxobutanoate [cytosol] + proton [cytosol] | several | - | - | -
2OH_CBZ_GLCtex: 2-Hydroxy Carbamazepine Glucuronide diffusion extracellular to periplasm | 2-Hydroxy Carbamazepine Glucuronide [extracellular space] <-> 2-Hydroxy Carbamazepine Glucuronide [periplasm] | several | - | - | -
2OH_CBZ_GLCt2pp: Glucuronate transport in via proton symport 2-Hydroxy Carbamazepine Glucuronide, periplasmatic | 2-Hydroxy Carbamazepine Glucuronide [periplasm] + proton [periplasm] -> 2-Hydroxy Carbamazepine Glucuronide [cytosol] + proton [cytosol] | several | - | - | -
2OH_CBZtepp: beta-glucuronidase reaction product export 2-Hydroxycarbamazepine, periplasmatic | 2-Hydroxycarbamazepine [cytosol] -> 2-Hydroxycarbamazepine [periplasm] | several | - | - | -
2OH_CBZtex: 2-Hydroxycarbamazepine diffusion extracellular to periplasm | 2-Hydroxycarbamazepine [extracellular space] <-> 2-Hydroxycarbamazepine [periplasm] | several | - | - | -
2OH_MTZ_GLCtex: 2-Hydroxymetronidazole Glucuronide diffusion extracellular to periplasm | 2-Hydroxymetronidazole Glucuronide [extracellular space] <-> 2-Hydroxymetronidazole Glucuronide [periplasm] | several | - | - | -
2OH_MTZ_GLCt2pp: Glucuronate transport in via proton symport 2-Hydroxymetronidazole Glucuronide, periplasmatic | 2-Hydroxymetronidazole Glucuronide [periplasm] + proton [periplasm] -> 2-Hydroxymetronidazole Glucuronide [cytosol] + proton [cytosol] | several | - | - | -
2OH_MTZtepp: beta-glucuronidase reaction product export 2-Hydroxymetronidazole, periplasmatic | 2-Hydroxymetronidazole [cytosol] -> 2-Hydroxymetronidazole [periplasm] | several | - | - | -
2OH_MTZtex: 2-Hydroxymetronidazole diffusion extracellular to periplasm | 2-Hydroxymetronidazole [extracellular space] <-> 2-Hydroxymetronidazole [periplasm] | several | - | - | -
34DHPHAtex: (3,4-dihydroxyphenyl)acetate diffusion extracellular to periplasm | (3,4-dihydroxyphenyl)acetate [extracellular space] <-> (3,4-dihydroxyphenyl)acetate [periplasm] | several | - | - | -
34DHPHAt2rpp: (3,4-dihydroxyphenyl)acetate transport in via proton symport reversible, periplasmatic | (3,4-dihydroxyphenyl)acetate [periplasm] + proton [periplasm] <-> (3,4-dihydroxyphenyl)acetate [cytosol] + proton [cytosol] | several | - | - | -
3HIBUPGLU_Stex: 3-hydroxy S-ibuprofen-glucuronide diffusion extracellular to periplasm | 3-hydroxy S-ibuprofen-glucuronide [extracellular space] <-> 3-hydroxy S-ibuprofen-glucuronide [periplasm] | several | - | - | -
3HIBUPGLU_St2pp: Glucuronate transport in via proton symport (in),3-hydroxy S-ibuprofen-glucuronide, periplasmatic | 3-hydroxy S-ibuprofen-glucuronide [periplasm] + proton [periplasm] -> 3-hydroxy S-ibuprofen-glucuronide [cytosol] + proton [cytosol] | several | - | - | -
3HIBUP_Stepp: beta-glucuronidase reaction product export,3-hydroxy S-ibuprofen, periplasmatic | 3-hydroxy S-ibuprofen [cytosol] -> 3-hydroxy S-ibuprofen [periplasm] | several | - | - | -
3HIBUP_Stex: 3-hydroxy S-ibuprofen diffusion extracellular to periplasm | 3-hydroxy S-ibuprofen [extracellular space] <-> 3-hydroxy S-ibuprofen [periplasm] | several | - | - | -
3HPHACtex: 3-Hydroxyphenylacetate diffusion extracellular to periplasm | 3-Hydroxyphenylacetate [extracellular space] <-> 3-Hydroxyphenylacetate [periplasm] | several | - | - | -
33HPHACt2rpp: 3-Hydroxyphenylacetate transport in via proton symport reversible, periplasmatic | 3-Hydroxyphenylacetate [periplasm] + proton [periplasm] <-> 3-Hydroxyphenylacetate [cytosol] + proton [cytosol] | several | - | - | -
3MEACMPtepp: beta-glucuronidase reaction product export 3-methoxy-acetaminophen, periplasmatic | 3-methoxy-acetaminophen [cytosol] -> 3-methoxy-acetaminophen [periplasm] | several | - | - | -
3MEACMPtex: 3-methoxy-acetaminophen diffusion extracellular to periplasm | 3-methoxy-acetaminophen [extracellular space] <-> 3-methoxy-acetaminophen [periplasm] | several | - | - | -
3OH_CBZ_GLCtex: 3-Hydroxy Carbamazepine Glucuronide diffusion extracellular to periplasm | 3-Hydroxy Carbamazepine Glucuronide [extracellular space] <-> 3-Hydroxy Carbamazepine Glucuronide [periplasm] | several | - | - | -
3OH_CBZ_GLCt2pp: Glucuronate transport in via proton symport 3-Hydroxy Carbamazepine Glucuronide, periplasmatic | 3-Hydroxy Carbamazepine Glucuronide [periplasm] + proton [periplasm] -> 3-Hydroxy Carbamazepine Glucuronide [cytosol] + proton [cytosol] | several | - | - | -
3OH_CBZtepp: beta-glucuronidase reaction product export 3-Hydroxycarbamazepine, periplasmatic | 3-Hydroxycarbamazepine [cytosol] -> 3-Hydroxycarbamazepine [periplasm] | several | - | - | -
3OH_CBZtex: 3-Hydroxycarbamazepine diffusion extracellular to periplasm | 3-Hydroxycarbamazepine [extracellular space] <-> 3-Hydroxycarbamazepine [periplasm] | several | - | - | -
3OH_DLOR_GLCtex: 3-Hydroxydesloratadine Glucuronide diffusion extracellular to periplasm | 3-Hydroxydesloratadine Glucuronide [extracellular space] <-> 3-Hydroxydesloratadine Glucuronide [periplasm] | several | - | - | -
3OH_DLOR_GLCt2pp: Glucuronate transport in via proton symport 3-Hydroxydesloratadine Glucuronide, periplasmatic | 3-Hydroxydesloratadine Glucuronide [periplasm] + proton [periplasm] -> 3-Hydroxydesloratadine Glucuronide [cytosol] + proton [cytosol] | several | - | - | -
3OH_DLORtepp: beta-glucuronidase reaction product export 3-Hydroxydesloratadine, periplasmatic | 3-Hydroxydesloratadine [cytosol] -> 3-Hydroxydesloratadine [periplasm] | several | - | - | -
3OH_DLORtex: 3-Hydroxydesloratadine diffusion extracellular to periplasm | 3-Hydroxydesloratadine [extracellular space] <-> 3-Hydroxydesloratadine [periplasm] | several | - | - | -
3OH_MDEA_GLCtex: 3-Hydroxy N-Desethylamiodarone Glucuronide (3-Hydroxy_MDEA_Glc) (M15) diffusion extracellular to periplasm | 3-Hydroxy N-Desethylamiodarone Glucuronide (3-Hydroxy_MDEA_Glc) (M15) [extracellular space] <-> 3-Hydroxy N-Desethylamiodarone Glucuronide (3-Hydroxy_MDEA_Glc) (M15) [periplasm] | several | - | - | -
3OH_MDEA_GLCt2pp: Glucuronate transport in via proton symport 3-Hydroxy N-Desethylamiodarone Glucuronide (3-Hydroxy_MDEA_Glc) (M15), periplasmatic | 3-Hydroxy N-Desethylamiodarone Glucuronide (3-Hydroxy_MDEA_Glc) (M15) [periplasm] + proton [periplasm] -> 3-Hydroxy N-Desethylamiodarone Glucuronide (3-Hydroxy_MDEA_Glc) (M15) [cytosol] + proton [cytosol] | several | - | - | -
3OH_MDEAtepp: beta-glucuronidase reaction product export 3-Hydroxy N-Desethylamiodarone (3-Hydroxy_MDEA) (M8), periplasmatic | 3-Hydroxy N-Desethylamiodarone (3-Hydroxy_MDEA) (M8) [cytosol] -> 3-Hydroxy N-Desethylamiodarone (3-Hydroxy_MDEA) (M8) [periplasm] | several | - | - | -
3OH_MDEAtex: 3-Hydroxy N-Desethylamiodarone (3-Hydroxy_MDEA) (M8) diffusion extracellular to periplasm | 3-Hydroxy N-Desethylamiodarone (3-Hydroxy_MDEA) (M8) [extracellular space] <-> 3-Hydroxy N-Desethylamiodarone (3-Hydroxy_MDEA) (M8) [periplasm] | several | - | - | -
3OH_MXN_GLCtex: 3-Hydroxymorphinan O-Glucuronide diffusion extracellular to periplasm | 3-Hydroxymorphinan O-Glucuronide [extracellular space] <-> 3-Hydroxymorphinan O-Glucuronide [periplasm] | several | - | - | -
3OH_MXN_GLCt2pp: Glucuronate transport in via proton symport 3-Hydroxymorphinan O-Glucuronide, periplasmatic | 3-Hydroxymorphinan O-Glucuronide [periplasm] + proton [periplasm] -> 3-Hydroxymorphinan O-Glucuronide [cytosol] + proton [cytosol] | several | - | - | -
3OH_MXNtepp: beta-glucuronidase reaction product export 3-Hydroxymorphinan, periplasmatic | 3-Hydroxymorphinan [cytosol] -> 3-Hydroxymorphinan [periplasm] | several | - | - | -
3OH_MXNtex: 3-Hydroxymorphinan diffusion extracellular to periplasm | 3-Hydroxymorphinan [extracellular space] <-> 3-Hydroxymorphinan [periplasm] | several | - | - | -
4ABUTtex: 4-Aminobutanoate diffusion extracellular to periplasm | 4-Aminobutanoate [extracellular space] <-> 4-Aminobutanoate [periplasm] | several | - | - | -
ABUTt2pp: 4-aminobutyrate reversible transport in via proton symport, irreversible, periplasmatic | 4-Aminobutanoate [periplasm] + proton [periplasm] -> 4-Aminobutanoate [cytosol] + proton [cytosol] | several | - | - | -
GLUABUTt7pp: 4-aminobutyrate/glutamate antiport, periplasmatic | 4-Aminobutanoate [cytosol] + L-glutamate [periplasm] <-> 4-Aminobutanoate [periplasm] + L-glutamate [cytosol] | several | - | - | -
4ABZtex: 4-Aminobenzoate diffusion extracellular to periplasm | 4-Aminobenzoate [extracellular space] <-> 4-Aminobenzoate [periplasm] | several | - | - | -
4ABZt2pp: 4-aminobenzoic acid transport via proton symport, periplasmatic | 4-Aminobenzoate [periplasm] + proton [periplasm] -> 4-Aminobenzoate [cytosol] + proton [cytosol] | several | - | - | -
4DH_TPNO_1GLCtex: 4-Dehydroxytempol 1-O-Glucuronide diffusion extracellular to periplasm | 4-Dehydroxytempol 1-O-Glucuronide [extracellular space] <-> 4-Dehydroxytempol 1-O-Glucuronide [periplasm] | several | - | - | -
4DH_TPNO_1GLCt2pp: Glucuronate transport in via proton symport 4-Dehydroxytempol 1-O-Glucuronide, periplasmatic | 4-Dehydroxytempol 1-O-Glucuronide [periplasm] + proton [periplasm] -> 4-Dehydroxytempol 1-O-Glucuronide [cytosol] + proton [cytosol] | several | - | - | -
4DH_TPNOtepp: beta-glucuronidase reaction product export 4-Dehydroxytempol, periplasmatic | 4-Dehydroxytempol [cytosol] -> 4-Dehydroxytempol [periplasm] | several | - | - | -
4DH_TPNOtex: 4-Dehydroxytempol diffusion extracellular to periplasm | 4-Dehydroxytempol [extracellular space] <-> 4-Dehydroxytempol [periplasm] | several | - | - | -
4HMDGLUCtex: 4-OH-midazolam-glucuronide diffusion extracellular to periplasm | 4-OH-midazolam-glucuronide [extracellular space] <-> 4-OH-midazolam-glucuronide [periplasm] | several | - | - | -
4HMDGLUCt2pp: Glucuronate transport in via proton symport 4-OH-midazolam-glucuronide, periplasmatic | 4-OH-midazolam-glucuronide [periplasm] + proton [periplasm] -> 4-OH-midazolam-glucuronide [cytosol] + proton [cytosol] | several | - | - | -
4OHMDZtepp: beta-glucuronidase reaction product export 4-OH-midazolam, periplasmatic | 4-OH-midazolam [cytosol] -> 4-OH-midazolam [periplasm] | several | - | - | -
4OHMDZtex: 4-OH-midazolam diffusion extracellular to periplasm | 4-OH-midazolam [extracellular space] <-> 4-OH-midazolam [periplasm] | several | - | - | -
4OH_DCF_GLCtex: 4-Hydroxydiclofenac Glucuronide diffusion extracellular to periplasm | 4-Hydroxydiclofenac Glucuronide [extracellular space] <-> 4-Hydroxydiclofenac Glucuronide [periplasm] | several | - | - | -
4OH_DCF_GLCt2pp: Glucuronate transport in via proton symport 4-Hydroxydiclofenac Glucuronide, periplasmatic | 4-Hydroxydiclofenac Glucuronide [periplasm] + proton [periplasm] -> 4-Hydroxydiclofenac Glucuronide [cytosol] + proton [cytosol] | several | - | - | -
4OH_DCFtepp: beta-glucuronidase reaction product export 4-Hydroxydiclofenac, periplasmatic | 4-Hydroxydiclofenac [cytosol] -> 4-Hydroxydiclofenac [periplasm] | several | - | - | -
4OH_DCFtex: 4-Hydroxydiclofenac diffusion extracellular to periplasm | 4-Hydroxydiclofenac [extracellular space] <-> 4-Hydroxydiclofenac [periplasm] | several | - | - | -
4OH_KP_GLCtex: 4-Hydroxybenzyl Ketoprofen Glucuronide diffusion extracellular to periplasm | 4-Hydroxybenzyl Ketoprofen Glucuronide [extracellular space] <-> 4-Hydroxybenzyl Ketoprofen Glucuronide [periplasm] | several | - | - | -
4OH_KP_GLCt2pp: Glucuronate transport in via proton symport 4-Hydroxybenzyl Ketoprofen Glucuronide, periplasmatic | 4-Hydroxybenzyl Ketoprofen Glucuronide [periplasm] + proton [periplasm] -> 4-Hydroxybenzyl Ketoprofen Glucuronide [cytosol] + proton [cytosol] | several | - | - | -
4OH_KPtepp: beta-glucuronidase reaction product export 4-Hydroxybenzyl Ketoprofen, periplasmatic | 4-Hydroxybenzyl Ketoprofen [cytosol] -> 4-Hydroxybenzyl Ketoprofen [periplasm] | several | - | - | -
4OH_KPtex: 4-Hydroxybenzyl Ketoprofen diffusion extracellular to periplasm | 4-Hydroxybenzyl Ketoprofen [extracellular space] <-> 4-Hydroxybenzyl Ketoprofen [periplasm] | several | - | - | -
4OH_LEVOLE_GLCtex: 4-Hydroxy Levamisole Glucuronide diffusion extracellular to periplasm | 4-Hydroxy Levamisole Glucuronide [extracellular space] <-> 4-Hydroxy Levamisole Glucuronide [periplasm] | several | - | - | -
4OH_LEVOLE_GLCt2pp: Glucuronate transport in via proton symport 4-Hydroxy Levamisole Glucuronide, periplasmatic | 4-Hydroxy Levamisole Glucuronide [periplasm] + proton [periplasm] -> 4-Hydroxy Levamisole Glucuronide [cytosol] + proton [cytosol] | several | - | - | -
4OH_LEVOLEtepp: beta-glucuronidase reaction product export 4-Hydroxy Levamisole (M1), periplasmatic | 4-Hydroxy Levamisole (M1) [cytosol] -> 4-Hydroxy Levamisole (M1) [periplasm] | several | - | - | -
4OH_LEVOLEtex: 4-Hydroxy Levamisole (M1) diffusion extracellular to periplasm | 4-Hydroxy Levamisole (M1) [extracellular space] <-> 4-Hydroxy Levamisole (M1) [periplasm] | several | - | - | -
4OH_METH_GLCtex: 4-Hydroxymethamphetamine Glucuronide diffusion extracellular to periplasm | 4-Hydroxymethamphetamine Glucuronide [extracellular space] <-> 4-Hydroxymethamphetamine Glucuronide [periplasm] | several | - | - | -
4OH_METH_GLCt2pp: Glucuronate transport in via proton symport 4-Hydroxymethamphetamine Glucuronide, periplasmatic | 4-Hydroxymethamphetamine Glucuronide [periplasm] + proton [periplasm] -> 4-Hydroxymethamphetamine Glucuronide [cytosol] + proton [cytosol] | several | - | - | -
4OH_METHtepp: beta-glucuronidase reaction product export 4-Hydroxymethamphetamine, periplasmatic | 4-Hydroxymethamphetamine [cytosol] -> 4-Hydroxymethamphetamine [periplasm] | several | - | - | -
4OH_METHtex: 4-Hydroxymethamphetamine diffusion extracellular to periplasm | 4-Hydroxymethamphetamine [extracellular space] <-> 4-Hydroxymethamphetamine [periplasm] | several | - | - | -
4OH_PROPL_GLCtex: 4-Hydroxypropranolol Glucuronide diffusion extracellular to periplasm | 4-Hydroxypropranolol Glucuronide [extracellular space] <-> 4-Hydroxypropranolol Glucuronide [periplasm] | several | - | - | -
4OH_PROPL_GLCt2pp: Glucuronate transport in via proton symport 4-Hydroxypropranolol Glucuronide, periplasmatic | 4-Hydroxypropranolol Glucuronide [periplasm] + proton [periplasm] -> 4-Hydroxypropranolol Glucuronide [cytosol] + proton [cytosol] | several | - | - | -
4OH_PROPLtepp: beta-glucuronidase reaction product export 4-Hydroxypropanolol, periplasmatic | 4-Hydroxypropanolol [cytosol] -> 4-Hydroxypropanolol [periplasm] | several | - | - | -
4OH_PROPLtex: 4-Hydroxypropanolol diffusion extracellular to periplasm | 4-Hydroxypropanolol [extracellular space] <-> 4-Hydroxypropanolol [periplasm] | several | - | - | -
4OH_TRZ_GLCtex: 4-Hydroxy Triazolam Glucuronide diffusion extracellular to periplasm | 4-Hydroxy Triazolam Glucuronide [extracellular space] <-> 4-Hydroxy Triazolam Glucuronide [periplasm] | several | - | - | -
4OH_TRZ_GLCt2pp: Glucuronate transport in via proton symport 4-Hydroxy Triazolam Glucuronide, periplasmatic | 4-Hydroxy Triazolam Glucuronide [periplasm] + proton [periplasm] -> 4-Hydroxy Triazolam Glucuronide [cytosol] + proton [cytosol] | several | - | - | -
4OH_TRZtepp: beta-glucuronidase reaction product export 4-Hydroxytriazolam, periplasmatic | 4-Hydroxytriazolam [cytosol] -> 4-Hydroxytriazolam [periplasm] | several | - | - | -
4OH_TRZtex: 4-Hydroxytriazolam diffusion extracellular to periplasm | 4-Hydroxytriazolam [extracellular space] <-> 4-Hydroxytriazolam [periplasm] | several | - | - | -
4OH_VCZ_GLCtex: 4-Hydroxyvoriconazole Glucuronide diffusion extracellular to periplasm | 4-Hydroxyvoriconazole Glucuronide [extracellular space] <-> 4-Hydroxyvoriconazole Glucuronide [periplasm] | several | - | - | -
4OH_VCZ_GLCt2pp: Glucuronate transport in via proton symport 4-Hydroxyvoriconazole Glucuronide, periplasmatic | 4-Hydroxyvoriconazole Glucuronide [periplasm] + proton [periplasm] -> 4-Hydroxyvoriconazole Glucuronide [cytosol] + proton [cytosol] | several | - | - | -
4OH_VCZtepp: beta-glucuronidase reaction product export 4-Hydroxyvoriconazole, periplasmatic | 4-Hydroxyvoriconazole [cytosol] -> 4-Hydroxyvoriconazole [periplasm] | several | - | - | -
4OH_VCZtex: 4-Hydroxyvoriconazole diffusion extracellular to periplasm | 4-Hydroxyvoriconazole [extracellular space] <-> 4-Hydroxyvoriconazole [periplasm] | several | - | - | -
5ASAtex: 5-aminosalicylic acid (Mesalamine) diffusion extracellular to periplasm | 5-Aminosalicylic Acid (Mesalamine) [extracellular space] <-> 5-Aminosalicylic Acid (Mesalamine) [periplasm] | several | - | - | -
5ASAppp: 5-aminosalicylic acid permease, periplasmatic | 5-Aminosalicylic Acid (Mesalamine) [periplasm] <-> 5-Aminosalicylic Acid (Mesalamine) [cytosol] | several | - | - | -
5FURAtex: 5-Fluorouracil diffusion extracellular to periplasm | 5-Fluorouracil [extracellular space] <-> 5-Fluorouracil [periplasm] | several | - | - | -
5FURAtpp: 5-Fluorouracil transport via Faciliated Diffusion, periplasmatic | 5-Fluorouracil [periplasm] <-> 5-Fluorouracil [cytosol] | several | - | - | -
5MTHFtex: 5-Methyltetrahydrofolate diffusion extracellular to periplasm | 5-Methyltetrahydrofolate [extracellular space] <-> 5-Methyltetrahydrofolate [periplasm] | several | - | - | -
5OHFVSGLUtex: 5-hydroxy-fluvastatin-glucuronide diffusion extracellular to periplasm | 5-hydroxy-fluvastatin-glucuronide [extracellular space] <-> 5-hydroxy-fluvastatin-glucuronide [periplasm] | several | - | - | -
5OHFVSGLUt2pp: Glucuronate transport in via proton symport 5-hydroxy-fluvastatin-glucuronide, periplasmatic | 5-hydroxy-fluvastatin-glucuronide [periplasm] + proton [periplasm] -> 5-hydroxy-fluvastatin-glucuronide [cytosol] + proton [cytosol] | several | - | - | -
5OHFVStepp: beta-glucuronidase reaction product export 5-hydroxy-fluvastatin, periplasmatic | 5-hydroxy-fluvastatin [cytosol] -> 5-hydroxy-fluvastatin [periplasm] | several | - | - | -
5OHFVStex: 5-hydroxy-fluvastatin diffusion extracellular to periplasm | 5-hydroxy-fluvastatin [extracellular space] <-> 5-hydroxy-fluvastatin [periplasm] | several | - | - | -
5OH_SULFP_GLCtex: 5-Hydroxy-Sulfapyridine-O-Glucuronide diffusion extracellular to periplasm | 5-Hydroxy-Sulfapyridine-O-Glucuronide [extracellular space] <-> 5-Hydroxy-Sulfapyridine-O-Glucuronide [periplasm] | several | - | - | -
5OH_SULFP_GLCt2pp: Glucuronate transport in via proton symport 5-Hydroxy-Sulfapyridine-O-Glucuronide, periplasmatic | 5-Hydroxy-Sulfapyridine-O-Glucuronide [periplasm] + proton [periplasm] -> 5-Hydroxy-Sulfapyridine-O-Glucuronide [cytosol] + proton [cytosol] | several | - | - | -
5OH_SULFPtepp: beta-glucuronidase reaction product export 5-Hydroxy-Sulfapyridine, periplasmatic | 5-Hydroxy-Sulfapyridine [cytosol] -> 5-Hydroxy-Sulfapyridine [periplasm] | several | - | - | -
5OH_SULFPtex: 5-Hydroxy-Sulfapyridine diffusion extracellular to periplasm | 5-Hydroxy-Sulfapyridine [extracellular space] <-> 5-Hydroxy-Sulfapyridine [periplasm] | several | - | - | -
6BHGLZGLCtex: 6-beta-OH-gliclazide-glucuronide diffusion extracellular to periplasm | 6-beta-OH-gliclazide-glucuronide [extracellular space] <-> 6-beta-OH-gliclazide-glucuronide [periplasm] | several | - | - | -
6BHGLZGLCt2pp: Glucuronate transport in via proton symport 6-beta-OH-gliclazide-glucuronide, periplasmatic | 6-beta-OH-gliclazide-glucuronide [periplasm] + proton [periplasm] -> 6-beta-OH-gliclazide-glucuronide [cytosol] + proton [cytosol] | several | - | - | -
6BHGLZtepp: beta-glucuronidase reaction product export 6-beta-OH-gliclazide, periplasmatic | 6-beta-OH-gliclazide [cytosol] -> 6-beta-OH-gliclazide [periplasm] | several | - | - | -
6BHGLZtex: 6-beta-OH-gliclazide diffusion extracellular to periplasm | 6-beta-OH-gliclazide [extracellular space] <-> 6-beta-OH-gliclazide [periplasm] | several | - | - | -
6OHFVSGLUtex: 6-hydroxy-fluvastatin-glucuronide diffusion extracellular to periplasm | 6-hydroxy-fluvastatin-glucuronide [extracellular space] <-> 6-hydroxy-fluvastatin-glucuronide [periplasm] | several | - | - | -
6OHFVSGLUt2pp: Glucuronate transport in via proton symport 6-hydroxy-fluvastatin-glucuronide, periplasmatic | 6-hydroxy-fluvastatin-glucuronide [periplasm] + proton [periplasm] -> 6-hydroxy-fluvastatin-glucuronide [cytosol] + proton [cytosol] | several | - | - | -
6OHFVStepp: beta-glucuronidase reaction product export 6-hydroxy-fluvastatin, periplasmatic | 6-hydroxy-fluvastatin [cytosol] -> 6-hydroxy-fluvastatin [periplasm] | several | - | - | -
6OHFVStex: 6-hydroxy-fluvastatin diffusion extracellular to periplasm | 6-hydroxy-fluvastatin [extracellular space] <-> 6-hydroxy-fluvastatin [periplasm] | several | - | - | -
7A_CZPtex: 7-Aminoclonazepam diffusion extracellular to periplasm | 7-Aminoclonazepam [extracellular space] <-> 7-Aminoclonazepam [periplasm] | several | - | - | -
7BHGLZGLCtex: 7-beta-OH-gliclazide-glucuronide diffusion extracellular to periplasm | 7-beta-OH-gliclazide-glucuronide [extracellular space] <-> 7-beta-OH-gliclazide-glucuronide [periplasm] | several | - | - | -
7BHGLZGLCt2pp: Glucuronate transport in via proton symport (in),7-beta-OH-gliclazide-glucuronide, periplasmatic | 7-beta-OH-gliclazide-glucuronide [periplasm] + proton [periplasm] -> 7-beta-OH-gliclazide-glucuronide [cytosol] + proton [cytosol] | several | - | - | -
7BHGLZtepp: beta-glucuronidase reaction product export,7-beta-OH-gliclazide, periplasmatic | 7-beta-OH-gliclazide [cytosol] -> 7-beta-OH-gliclazide [periplasm] | several | - | - | -
7BHGLZtex: 7-beta-OH-gliclazide diffusion extracellular to periplasm | 7-beta-OH-gliclazide [extracellular space] <-> 7-beta-OH-gliclazide [periplasm] | several | - | - | -
7DHCDCHOLtex: 7-Dehydrochenodeoxycholate diffusion extracellular to periplasm | 7-Dehydrochenodeoxycholate [extracellular space] <-> 7-Dehydrochenodeoxycholate [periplasm] | several | - | - | -
7OCHOLATEtex: 3alpha,12alpha-Dihydroxy-7-oxo-5beta-cholanate diffusion extracellular to periplasm | 3alpha,12alpha-Dihydroxy-7-oxo-5beta-cholanate [extracellular space] <-> 3alpha,12alpha-Dihydroxy-7-oxo-5beta-cholanate [periplasm] | several | - | - | -
BIACt4pp: Bile acid transport, 7-Dehydrocholate, periplasmatic | 3alpha,12alpha-Dihydroxy-7-oxo-5beta-cholanate [periplasm] + proton [periplasm] <-> 3alpha,12alpha-Dihydroxy-7-oxo-5beta-cholanate [cytosol] + proton [cytosol] | several | - | - | -
7OH_EFV_GLCtex: 7-hydroxy-Efavirenz Glucuronide diffusion extracellular to periplasm | 7-hydroxy-Efavirenz Glucuronide [extracellular space] <-> 7-hydroxy-Efavirenz Glucuronide [periplasm] | several | - | - | -
7OH_EFV_GLCt2pp: Glucuronate transport in via proton symport 7-hydroxy-Efavirenz Glucuronide, periplasmatic | 7-hydroxy-Efavirenz Glucuronide [periplasm] + proton [periplasm] -> 7-hydroxy-Efavirenz Glucuronide [cytosol] + proton [cytosol] | several | - | - | -
7OH_EFVtepp: beta-glucuronidase reaction product export 7-hydroxy-Efavirenz, periplasmatic | 7-hydroxy-Efavirenz [cytosol] -> 7-hydroxy-Efavirenz [periplasm] | several | - | - | -
7OH_EFVtex: 7-hydroxy-Efavirenz diffusion extracellular to periplasm | 7-hydroxy-Efavirenz [extracellular space] <-> 7-hydroxy-Efavirenz [periplasm] | several | - | - | -
814DIOH_EFV_GLCtex: 8,14-Dihydroxyefavirenz Glucuronide diffusion extracellular to periplasm | 8,14-Dihydroxyefavirenz Glucuronide [extracellular space] <-> 8,14-Dihydroxyefavirenz Glucuronide [periplasm] | several | - | - | -
814DIOH_EFV_GLCt2pp: Glucuronate transport in via proton symport 8 14-Dihydroxyefavirenz Glucuronide, periplasmatic | 8,14-Dihydroxyefavirenz Glucuronide [periplasm] + proton [periplasm] -> 8,14-Dihydroxyefavirenz Glucuronide [cytosol] + proton [cytosol] | several | - | - | -
814DIOH_EFVtepp: beta-glucuronidase reaction product export 8 14-Dihydroxyefavirenz, periplasmatic | 8,14-Dihydroxyefavirenz [cytosol] -> 8,14-Dihydroxyefavirenz [periplasm] | several | - | - | -
814DIOH_EFVtex: 8,14-Dihydroxyefavirenz diffusion extracellular to periplasm | 8,14-Dihydroxyefavirenz [extracellular space] <-> 8,14-Dihydroxyefavirenz [periplasm] | several | - | - | -
8OH_EFV_GLCtex: 8-hydroxy-Efavirenz Glucuronide diffusion extracellular to periplasm | 8-hydroxy-Efavirenz Glucuronide [extracellular space] <-> 8-hydroxy-Efavirenz Glucuronide [periplasm] | several | - | - | -
8OH_EFV_GLCt2pp: Glucuronate transport in via proton symport 8-hydroxy-Efavirenz Glucuronide, periplasmatic | 8-hydroxy-Efavirenz Glucuronide [periplasm] + proton [periplasm] -> 8-hydroxy-Efavirenz Glucuronide [cytosol] + proton [cytosol] | several | - | - | -
8OH_EFVtepp: beta-glucuronidase reaction product export 8-hydroxy-Efavirenz, periplasmatic | 8-hydroxy-Efavirenz [cytosol] -> 8-hydroxy-Efavirenz [periplasm] | several | - | - | -
8OH_EFVtex: 8-hydroxy-Efavirenz diffusion extracellular to periplasm | 8-hydroxy-Efavirenz [extracellular space] <-> 8-hydroxy-Efavirenz [periplasm] | several | - | - | -
AC5ASAppp: N-Acetyl-5-Aminosalicylic Acid permease, periplasmatic | N-Acetyl-5-Aminosalicylic Acid [cytosol] <-> N-Acetyl-5-Aminosalicylic Acid [periplasm] | several | - | - | -
AC5ASAtex: N-Acetyl-5-Aminosalicylic Acid diffusion extracellular to periplasm | N-Acetyl-5-Aminosalicylic Acid [extracellular space] <-> N-Acetyl-5-Aminosalicylic Acid [periplasm] | several | - | - | -
ACALDtex: acetaldehyde diffusion extracellular to periplasm | Acetaldehyde [extracellular space] <-> Acetaldehyde [periplasm] | several | - | - | -
ACALDtpp: Acetaldehyde Reversible Transport, periplasmatic | Acetaldehyde [periplasm] <-> Acetaldehyde [cytosol] | several | - | - | -
ACGAMtex: N-acetyl-D-glucosamine diffusion extracellular to periplasm | N-acetyl-D-glucosamine [extracellular space] <-> N-acetyl-D-glucosamine [periplasm] | several | - | - | -
ACGAptspp: N-Acetyl-D-glucosamine transport via PEP:Pyr PTS, periplasmatic | N-acetyl-D-glucosamine [periplasm] + Phosphoenolpyruvate [cytosol] -> N-acetyl-D-glucosamine 6-phosphate(2-) [cytosol] + Pyruvate [cytosol] | several | - | - | -
ACISNZDppp: N-Acetylisoniazid permease, periplasmatic | N-Acetylisoniazid [cytosol] <-> N-Acetylisoniazid [periplasm] | several | - | - | -
ACISNZDtex: N-Acetylisoniazid diffusion extracellular to periplasm | N-Acetylisoniazid [extracellular space] <-> N-Acetylisoniazid [periplasm] | several | - | - | -
ACMPGLUtex: Acetaminophen glucuronide diffusion extracellular to periplasm | Acetaminophen glucuronide [extracellular space] <-> Acetaminophen glucuronide [periplasm] | several | - | - | -
ACMPGLUt2pp: Glucuronate transport in via proton symport Acetaminophen glucuronide, periplasmatic | Acetaminophen glucuronide [periplasm] + proton [periplasm] -> Acetaminophen glucuronide [cytosol] + proton [cytosol] | several | - | - | -
ACMP_GLCtex: Acetaminophen Glucuronide diffusion extracellular to periplasm | Acetaminophen Glucuronide [extracellular space] <-> Acetaminophen Glucuronide [periplasm] | several | - | - | -
ACMP_GLCt2pp: Glucuronate transport in via proton symport Acetaminophen Glucuronide, periplasmatic | Acetaminophen Glucuronide [periplasm] + proton [periplasm] -> Acetaminophen Glucuronide [cytosol] + proton [cytosol] | several | - | - | -
ACMPtepp: beta-glucuronidase reaction product export Acetaminophen, periplasmatic | acetaminophen/ paracetamol [cytosol] -> acetaminophen/ paracetamol [periplasm] | several | - | - | -
ACMPtex: acetaminophen/ paracetamol diffusion extracellular to periplasm | acetaminophen/ paracetamol [extracellular space] <-> acetaminophen/ paracetamol [periplasm] | several | - | - | -
AC_AMN_B_GLY_GLCtex: Acetyl 4-Aminobenzoylglycine Glucuronide diffusion extracellular to periplasm | Acetyl 4-Aminobenzoylglycine Glucuronide [extracellular space] <-> Acetyl 4-Aminobenzoylglycine Glucuronide [periplasm] | several | - | - | -
AC_AMN_B_GLY_GLCt2pp: Glucuronate transport in via proton symport Acetyl 4-Aminobenzoylglycine Glucuronide, periplasmatic | Acetyl 4-Aminobenzoylglycine Glucuronide [periplasm] + proton [periplasm] -> Acetyl 4-Aminobenzoylglycine Glucuronide [cytosol] + proton [cytosol] | several | - | - | -
AC_AMN_B_GLYtepp: beta-glucuronidase reaction product export Acetyl 4-Aminobenzoylglycine, periplasmatic | Acetyl 4-Aminobenzoylglycine [cytosol] -> Acetyl 4-Aminobenzoylglycine [periplasm] | several | - | - | -
AC_AMN_B_GLYtex: Acetyl 4-Aminobenzoylglycine diffusion extracellular to periplasm | Acetyl 4-Aminobenzoylglycine [extracellular space] <-> Acetyl 4-Aminobenzoylglycine [periplasm] | several | - | - | -
ACtex: acetate diffusion extracellular to periplasm | Acetate [extracellular space] <-> Acetate [periplasm] | several | - | - | -
ACtrpp: acetate transporter, periplasmatic | Acetate [periplasm] <-> Acetate [cytosol] | several | - | - | -
ADNtex: Adenosine diffusion extracellular to periplasm | Adenosine [extracellular space] <-> Adenosine [periplasm] | several | - | - | -
ADNCNT3tcpp: Adenosine Transport Cnt3, periplasmatic | Adenosine [periplasm] + proton [periplasm] <-> Adenosine [cytosol] + proton [cytosol] | several | - | - | -
ADOCBLtex: Adenosylcobalamin diffusion extracellular to periplasm | Adenosylcobalamin [extracellular space] <-> Adenosylcobalamin [periplasm] | several | - | - | -
ADOCBLabcpp: Adenosylcobalamin transport via ABC system, periplasmatic | Adenosylcobalamin [periplasm] + ATP [cytosol] + Water [cytosol] -> Adenosylcobalamin [cytosol] + ADP [cytosol] + proton [cytosol] + hydrogenphosphate [cytosol] | several | - | - | -
CBLTDepp: Release of B12 by SIMPle Diffusion, periplasmatic | Adenosylcobalamin [cytosol] -> Adenosylcobalamin [periplasm] | several | - | - | -
AKGtex: 2-Oxoglutarate diffusion extracellular to periplasm | 2-Oxoglutarate [extracellular space] <-> 2-Oxoglutarate [periplasm] | several | - | - | -
AKGt2rpp: 2-oxoglutarate reversible transport via symport, periplasmatic | 2-Oxoglutarate [periplasm] + proton [periplasm] <-> 2-Oxoglutarate [cytosol] + proton [cytosol] | several | - | - | -